One subsystem of 1752-0509-4-140-s5 (pvilaca/metabolicmodels), a genome-scale metabolic model of Mus musculus: 42 reactions and 43 genes.

1. 5-Hydroxyindoleacetaldehyde:NAD+ oxidoreductase (mito), EC 1.2.1.3
   5-Hydroxyindoleacetaldehyde + H2O + Nicotinamide adenine dinucleotide -> 5-Hydroxyindoleacetate + 2 H+ + Nicotinamide adenine dinucleotide - reduced  (mitochondrion)
   Genes: (Aldh4a1) or (Aldh1b1) or (Aldh4a1) or (Aldh2)

2. 5-Hydroxykynurenamine decarboxy-lyase, EC 4.1.1.28
   5-Hydroxykynurenine + H+ -> 5-Hydroxykynurenamine + CO2  (cytosol)
   Genes: Ddc

3. 5-Hydroxykynurenamine:oxygen oxidoreductase(deaminating)(flavin-containing), EC 1.4.3.4
   5-Hydroxykynurenamine + O2 -> 4,6-Dihydroxyquinoline + Hydrogen peroxide + Ammonium  (cytosol)
   Genes: (Maoa) or (Maob)

4. Acetyl-CoA C-acetyltransferase, EC 2.3.1.9
   2 Acetyl-CoA <-> Acetoacetyl-CoA + Coenzyme A  (cytosol)
   Genes: Acat3

5. ACACT1rm
   2 Acetyl-CoA <-> Acetoacetyl-CoA + Coenzyme A  (mitochondrion)
   Genes: (Hadha) and (Hadhb) or (Acat1)

6. 3-Hydroxybutanoyl-CoA:NAD+ oxidoreductase, mitochondria, EC 1.1.1.35
   Acetoacetyl-CoA + H+ + Nicotinamide adenine dinucleotide - reduced <-> (S)-3-Hydroxybutanoyl-CoA + Nicotinamide adenine dinucleotide  (mitochondrion)
   Genes: (Hsd17b10) or (Hadh) or (Hadha) and (Hadhb)

7. 3-Hydroxybutanoyl-CoA hydro-lyase, mitochondria, EC 4.2.1.150, 4.2.1.17, 4.2.1.55
   (S)-3-Hydroxybutanoyl-CoA <-> Crotonoyl-CoA + H2O  (mitochondrion)
   Genes: (Auh) or (Hadha) and (Hadhb) or (Echs1)

8. Aldehyde dehydrogenase  indole 3 acetaldehyde  NAD   mitochondrial, EC 1.2.1.3
   H2O + Indole 3 acetaldehyde C10H9NO + Nicotinamide adenine dinucleotide -> 2 H+ + Indole 3 acetate C10H8NO2 + Nicotinamide adenine dinucleotide - reduced  (mitochondrion)
   Genes: (Aldh1b1) or (Aldh4a1) or (Aldh2) or (Aldh4a1)

9. Glutaryl-CoA dehydrogenase (mitochondria), EC 1.3.8.6, 1.3.99.7
   Flavin adenine dinucleotide oxidized + Glutaryl-CoA mitochondria + H+ -> Crotonoyl-CoA + CO2 + Flavin adenine dinucleotide reduced  (mitochondrion)
   Genes: (Gcdh) or (Gcdh)

10. (S)-3-Hydroxybutanoyl-CoA:NAD oxidoreductase, EC 1.1.1.35
   Acetoacetyl-CoA + H+ + Nicotinamide adenine dinucleotide - reduced <-> (S)-3-Hydroxybutanoyl-CoA + Nicotinamide adenine dinucleotide  (peroxisome)
   Genes: (Ehhadh) or (Hsd17b4)

11. (S)-3-Hydroxybutanoyl-CoA hydro-lyase, EC 4.2.1.150, 4.2.1.17, 4.2.1.55
   (S)-3-Hydroxybutanoyl-CoA <-> Crotonoyl-CoA + H2O  (peroxisome)
   Genes: (Ech1) or (Ehhadh)

12. L-Tryptophan decarboxy-lyase, EC 4.1.1.28
   H+ + trp-L(c) -> CO2 + Tryptamine cytosol  (cytosol)
   Genes: Ddc

13. Tryptamine:oxygen oxidoreductase(deaminating)(flavin-containing), EC 1.4.3.21, 1.4.3.22, 1.4.3.4
   H2O + O2 + Tryptamine cytosol -> Hydrogen peroxide + Indole 3 acetaldehyde C10H9NO + Ammonium  (cytosol)
   Genes: (Maob) or (Aoc1) or (Maoa) or (Aoc2) or (Aoc2)

14. Aldehyde dehydrogenase (indole-3-acetaldehyde, NAD), EC 1.2.1.3
   H2O + Indole 3 acetaldehyde C10H9NO + Nicotinamide adenine dinucleotide -> 2 H+ + Indole 3 acetate C10H8NO2 + Nicotinamide adenine dinucleotide - reduced  (cytosol)
   Genes: (Aldh1a1) or (Aldh1a2) or (Aldh7a1) or (Aldh1a2) or (Aldh9a1) or (Aldh3a2) or (Aldh1a2)

15. Melatonin:oxygen 2,3-dioxygenase (indole-decyclizing), EC 1.13.11.52
   Melatn c + O2 -> Formyl-N-acetyl-5-methoxykynurenamine  (cytosol)
   Genes: Ido1

16. Melatonin:NADP oxidoreductase
   H+ + Melatn c + Nicotinamide adenine dinucleotide phosphate - reduced + O2 -> 6hoxmelatn c + H2O + Nicotinamide adenine dinucleotide phosphate  (cytosol)
   Genes: (Cyp2c54) or (Cyp1a1) or (Cyp1b1) or (Cyp1a2)

17. L-Tryptophan,tetrahydrobiopterin:oxygen oxidoreductase (5-hydroxylating)
   O2 + Tetrahydrobiopterin + trp-L(c) -> 5-Hydroxy-L-tryptophan + Tetrahydrobiopterin-4a-carbinolamine  (cytosol)
   Genes: (Tph1) or (Tph2)

18. 5-Hydroxy-L-tryptophan decarboxy-lyase, EC 4.1.1.28
   5-Hydroxy-L-tryptophan + H+ -> CO2 + Serotonin  (cytosol)
   Genes: Ddc

19. 5-Hydroxytryptamine:oxygen oxidoreductase(deaminating)(flavin-containing), EC 1.4.3.21, 1.4.3.22, 1.4.3.4
   H2O + O2 + Serotonin -> 5-Hydroxyindoleacetaldehyde + Hydrogen peroxide + Ammonium  (cytosol)
   Genes: (Maoa) or (Maob)

20. 5-Hydroxyindoleacetaldehyde:oxygen oxidoreductase, EC 1.2.3.1
   5-Hydroxyindoleacetaldehyde + H2O + O2 -> 5-Hydroxyindoleacetate + H+ + Hydrogen peroxide  (cytosol)
   Genes: Aox1

21. 5-Hydroxyindoleacetaldehyde:NAD+ oxidoreductase, EC 1.2.1.3
   5-Hydroxyindoleacetaldehyde + H2O + Nicotinamide adenine dinucleotide -> 5-Hydroxyindoleacetate + 2 H+ + Nicotinamide adenine dinucleotide - reduced  (cytosol)
   Genes: (Aldh7a1) or (Aldh1a2) or (Aldh1a1) or (Aldh1a2) or (Aldh9a1) or (Aldh1a2) or (Aldh3a2)

22. 5-Hydroxytryptamine:oxygen 2,3-dioxygenase (indole-decyclizing), EC 1.13.11.52
   O2 + Serotonin -> Formyl-5-hydroxykynurenamine  (cytosol)
   Genes: Ido1

23. Acetyl-CoA:aralkylamine N-acetyltransferase, EC 2.3.1.87
   Acetyl-CoA + Serotonin -> N-Acetylserotonin + Coenzyme A + H+  (cytosol)
   Genes: Aanat

24. S-Adenosyl-L-methionine:amine N-methyltransferase (srtn), EC 2.1.1.49
   S-Adenosyl-L-methionine + Serotonin -> S-Adenosyl-L-homocysteine + H+ + N-Methylserotonin  (cytosol)
   Genes: Inmt

25. 5-Hydroxy-L-tryptophan:oxygen 2,3-dioxygenase (indole-decyclizing), EC 1.13.11.52
   5-Hydroxy-L-tryptophan + O2 -> 5-Hydroxy-N-formylkynurenine  (cytosol)
   Genes: Ido1

26. L Tryptophanoxygen 2 3 oxidoreductase  decyclizing, EC 1.13.11.11, 1.13.11.52
   O2 + trp-L(c) -> L Formylkynurenine C11H12N2O4  (cytosol)
   Genes: Tdo2

27. N Formyl L kynurenine amidohydrolase, EC 3.5.1.9
   L Formylkynurenine C11H12N2O4 + H2O -> L Kynurenine C10H12N2O3 + Formate + H+  (cytosol)

28. Kynureninase, EC 3.7.1.3
   L Kynurenine C10H12N2O3 + H2O -> ala-L(c) + Anthranilate + H+  (cytosol)
   Genes: Kynu

29. Kynurenine 3 monooxygenase, EC 1.14.13.9
   L Kynurenine C10H12N2O3 + H+ + Nicotinamide adenine dinucleotide phosphate - reduced + O2 -> H2O + 3 Hydroxy L kynurenine C10H12N2O4 + Nicotinamide adenine dinucleotide phosphate  (cytosol)
   Genes: Kmo

30. 3-Hydroxy-L-kynurenine:2-oxoglutarate aminotransferase, EC 2.6.1.7
   2-Oxoglutarate + 3 Hydroxy L kynurenine C10H12N2O4 -> 4-(2-Amino-3-hydroxyphenyl)-2,4-dioxobutanoate + glu-L(c)  (cytosol)
   Genes: (Aadat) or (Kyat1) or (Aadat)

31. 3-Hydroxykynurenamine decarboxy-lyase, EC 4.1.1.-
   H+ + 3 Hydroxy L kynurenine C10H12N2O4 -> 3-Hydroxykynurenamine + CO2  (cytosol)
   Genes: Ddc

32. 3-Hydroxykynurenamine:oxygen oxidoreductase(deaminating)(flavin-containing), EC 1.4.3.4
   3-Hydroxykynurenamine + O2 -> 4,8-Dihydroxyquinoline + Hydrogen peroxide + Ammonium  (cytosol)
   Genes: (Maoa) or (Maob)

33. 3 Hydroxy L kynurenine hydrolase, EC 3.7.1.3
   H2O + 3 Hydroxy L kynurenine C10H12N2O4 -> 3 Hydroxyanthranilate C7H7NO3 + ala-L(c)  (cytosol)
   Genes: Kynu

34. 3 hydroxyanthranilate 3 4 dioxygenase, EC 1.13.11.6
   3 Hydroxyanthranilate C7H7NO3 + O2 -> 2 Amino 3 carboxymuconate semialdehyde C7H6NO5 + H+  (cytosol)
   Genes: Haao

35. Picolinic acid decarboxylase, EC 4.1.1.45
   2 Amino 3 carboxymuconate semialdehyde C7H6NO5 + H+ -> 2-Aminomuconate 6-semialdehyde + CO2  (cytosol)
   Genes: Acmsd

36. Aminomuconate-semialdehyde dehydrogenase, EC 1.2.1.32
   2-Aminomuconate 6-semialdehyde + H2O + Nicotinamide adenine dinucleotide -> 2-Aminomuconate + 2 H+ + Nicotinamide adenine dinucleotide - reduced  (cytosol)

37. 2-aminomuconate reductase, EC 1.5.1.-
   2-Aminomuconate + H+ + H2O + Nicotinamide adenine dinucleotide phosphate - reduced -> 2 Oxoadipate C6H6O5 + Nicotinamide adenine dinucleotide phosphate + Ammonium  (cytosol)

38. 2-oxoadipate shuttle (cytosol/mitochondria)
   2 Oxoadipate C6H6O5 [cytosol] + 2-Oxoglutarate [mitochondrion] <-> 2-Oxoglutarate [cytosol] + 2 Oxoadipate C6H6O5 [mitochondrion]
   Genes: Slc25a21

39. L-Kynurenine:2-oxoglutarate aminotransferase, EC 2.6.1.7
   L Kynurenine C10H12N2O3 + 2-Oxoglutarate -> 4-(2-Aminophenyl)-2,4-dioxobutanoate + glu-L(c)  (cytosol)
   Genes: (Aadat) or (Kyat1) or (Aadat)

40. 4-(2-Aminophenyl)-2,4-dioxobutanoate dehydratase
   4-(2-Aminophenyl)-2,4-dioxobutanoate -> H2O + 4-Hydroxy-2-quinolinecarboxylic acid  (cytosol)

41. Quinolinate Synthase  Eukaryotic
   2 Amino 3 carboxymuconate semialdehyde C7H6NO5 -> H+ + H2O + Quinolinate  (cytosol)

42. L-Formylkynurenine hydrolase, EC 3.7.1.3
   L Formylkynurenine C11H12N2O4 + H2O -> ala-L(c) + H+ + N-Formylanthranilate  (cytosol)
   Genes: Kynu

Subsystem: Tryptophan metabolism